One subsystem of SRR9274875.asm1 (Gibbons-Lab/2021_microbiome_course_data), a genome-scale metabolic model of an organism or community that the file does not name: 16 reactions and 19 genes.
The model file names no subsystems; reactions are grouped by the subsystem or pathway that their identifiers have in BiGG, VMH, KEGG or MetaCyc, so a group may be only a fragment of its pathway.

1. Aspartate kinase, EC 2.7.2.4
   L-Aspartate + ATP ⇌ 4-Phospho-L-aspartate + ADP  (cytosol)
   Genes: k141_0_175 or k141_36_14
   Rhea 23776, 23777; KEGG R00480; MetaNetX MNXR96085

2. Aspartate-semialdehyde dehydrogenase, EC 1.2.1.11
   L-Aspartate 4-semialdehyde + NADP+ + Phosphate ⇌ 4-Phospho-L-aspartate + H+ + NADPH  (cytosol)
   Genes: k141_0_177
   Rhea 24284, 24285; KEGG R02291; MetaNetX MNXR96039

3. L-allo-threonine dehydrogenase, EC 1.1.1.381
   L-Allo-threonine + NADP+ ⇌ L-2-Amino-3-oxobutanoate + H+ + NADPH  (cytosol)
   Rhea 30055, 30056; KEGG R10851; MetaNetX MNXR96121

4. Homoserine dehydrogenase (NADPH), EC 1.1.1.3
   L-Homoserine + NADP+ ⇌ L-Aspartate 4-semialdehyde + H+ + NADPH  (cytosol)
   Genes: k141_0_175 or k141_28_82
   Rhea 15761, 15762; KEGG R01775; MetaNetX MNXR100734

5. Dihydrodipicolinate synthase
   L-Aspartate 4-semialdehyde + Pyruvate → 2,3-Dihydrodipicolinate + 2 H2O + H+  (cytosol)
   Genes: k141_12_8
   Rhea 14845, 14846; MetaNetX MNXR125801

6. Dihydrodipicolinate reductase (NADPH), EC 1.3.1.26
   2,3-Dihydrodipicolinate + H+ + NADPH → NADP+ + 2,3,4,5-Tetrahydrodipicolinate  (cytosol)
   Genes: k141_12_14
   MetaNetX MNXR134418

7. Tetrahydrodipicolinate succinylase, EC 2.3.1.117
   H2O + Succinyl-CoA + 2,3,4,5-Tetrahydrodipicolinate → CoA + N-Succinyl-2-L-amino-6-oxoheptanedioate  (cytosol)
   Genes: k141_51_65
   Rhea 17325, 17326; KEGG R04365; MetaNetX MNXR104806

8. Succinyldiaminopimelate transaminase, EC 2.6.1.17
   2-Oxoglutarate + N-Succinyl-LL-2,6-diaminoheptanedioate ⇌ L-Glutamate + N-Succinyl-2-L-amino-6-oxoheptanedioate  (cytosol)
   Genes: k141_14_148 or k141_46_71 or k141_51_230 or k141_51_284
   Rhea 11960, 11961; KEGG R04475; MetaNetX MNXR104301

9. Homoserine kinase, EC 2.7.1.39
   ATP + L-Homoserine → ADP + H+ + O-Phospho-L-homoserine  (cytosol)
   Genes: k141_28_83
   Rhea 13985, 13986; KEGG R01771; MetaNetX MNXR100737

10. Threonine synthase, EC 4.2.3.1
   H2O + O-Phospho-L-homoserine → Phosphate + L-Threonine  (cytosol)
   Genes: k141_14_117
   Rhea 10840, 10841; KEGG R01466; MetaNetX MNXR104846

11. Threonine aldolase, EC 4.1.2.48, 4.1.2.5
   L-Threonine → Acetaldehyde + Glycine  (cytosol)
   Genes: k141_14_116 or k141_51_2
   Rhea 19625, 19626; KEGG R00751; MetaNetX MNXR104833

12. Phospho-L-threonine phosphatase (periplasmic), EC 3.1.3
   H2O + L-Threonine O-3-phosphate → Phosphate + L-Threonine  (periplasm)
   Genes: k141_38_39
   Rhea 30579, 30580; MetaNetX MNXR103332

13. Succinyl-diaminopimelate desuccinylase, EC 3.5.1.18
   H2O + N-Succinyl-LL-2,6-diaminoheptanedioate → LL-2,6-Diaminoheptanedioate + Succinate  (cytosol)
   Genes: k141_51_290
   Rhea 22608, 22609; KEGG R02734; MetaNetX MNXR104300

14. Diaminopimelate epimerase, EC 5.1.1.7
   LL-2,6-Diaminoheptanedioate ⇌ Meso-2,6-Diaminoheptanedioate  (cytosol)
   Genes: k141_46_6
   Rhea 15393, 15394; KEGG R02735; MetaNetX MNXR97143

15. Diaminopimelate decarboxylase, EC 4.1.1.20
   Meso-2,6-Diaminoheptanedioate + H+ → CO2 + L-Lysine  (cytosol)
   Genes: k141_28_81
   Rhea 15101, 15102; KEGG R00451; MetaNetX MNXR97141

16. L-allo-Threonine Aldolase
   L-Allo-threonine → Acetaldehyde + Glycine  (cytosol)
   Genes: k141_14_116

Subsystem: Threonine and Lysine Metabolism